1496.2545.PATRIC.KEGGprot.bhi (csbl/cdifficile_diet_interactions): Synthesis and degradation of ketone bodies
Organism: an organism or community that the file does not name
3 reactions and 2 genes.
The model file names no subsystems; reactions are grouped by the subsystem or pathway that their identifiers have in BiGG, VMH, KEGG or MetaCyc, so a group may be only a fragment of its pathway.
Identifiers like cdf:CD630_26790 are KEGG genes, often of other species, which seem to stand in for this genome's matching genes.

1. 3-Hydroxybutanoate:Nad+ Oxidoreductase, Glyoxysome, EC 1.1.1.30
   (R)-3-Hydroxybutanoate + NAD <=> NADH + H+ + Acetoacetate  (cytosol)
   Genes: cdf:CD630_26790

2. Hydroxymethylglutaryl Coenzyme A Lyase, EC 4.1.3.4
   HMG-CoA => Acetyl-CoA + Acetoacetate  (cytosol)
   Genes: cdc:CD196_0747

3. Acetyl-Coa:Acetoacetyl-Coa C-Acetyltransferase (Thioester-Hydrolysing, Carboxymethyl-Forming), EC 2.3.3.10, 4.1.3.5
   H2O + Acetyl-CoA + Acetoacetyl-CoA => CoA + H+ + HMG-CoA  (cytosol)

Genes: cdc:CD196_0747, cdf:CD630_26790